Cardiolipin Biosynthesis CL(18:2(9Z,12Z)/18:0/20:3(11Z,14Z,17Z)/20:3(11Z,14Z,17Z)) (SMP0657214)

Organism: Rattus norvegicus
Category: Metabolite Pathway / Metabolic
Propagated by homology from SMP021731

Description:
Cardiolipin (CL) is an important component of the inner mitochondrial membrane where it constitutes about 20% of the total lipid composition. It is essential for the optimal function of numerous enzymes that are involved in mitochondrial energy metabolism (Wikipedia). Cardiolipin biosynthesis occurs mainly in the mitochondria, but there also exists an alternative synthesis route for CDP-diacylglycerol that takes place in the endoplasmic reticulum. This second route may supplement this pathway. All membrane-localized enzymes are coloured dark green in the image. First, dihydroxyacetone phosphate (or glycerone phosphate) from glycolysis is used by the cytosolic enzyme glycerol-3-phosphate dehydrogenase [NAD(+)] to synthesize sn-glycerol 3-phosphate. Second, the mitochondrial outer membrane enzyme glycerol-3-phosphate acyltransferase esterifies an acyl-group to the sn-1 position of sn-glycerol 3-phosphate to form 1-acyl-sn-glycerol 3-phosphate (lysophosphatidic acid or LPA). Third, the enzyme 1-acyl-sn-glycerol-3-phosphate acyltransferase converts LPA into phosphatidic acid (PA or 1,2-diacyl-sn-glycerol 3-phosphate) by esterifying an acyl-group to the sn-2 position of the glycerol backbone. PA is then transferred to the inner mitochondrial membrane to continue cardiolipin synthesis. Fourth, magnesium-dependent phosphatidate cytidylyltransferase catalyzes the conversion of PA into CDP-diacylglycerol. Fifth, CDP-diacylglycerol--glycerol-3-phosphate 3-phosphatidyltransferase synthesizes phosphatidylglycerophosphate (PGP). Sixth, phosphatidylglycerophosphatase and protein-tyrosine phosphatase dephosphorylates PGP to form phosphatidylglycerol (PG). Last, cardiolipin synthase catalyzes the synthesis of cardiolipin by transferring a phosphatidyl group from a second CDP-diacylglycerol to PG. It requires a divalent metal cation cofactor.

References:
PMID 15057822, PMID 22673903, PMID 15489334, PMID 15632090